One subsystem of iNcer (maureencarey/paradigm), a genome-scale metabolic model of an organism or community that the file does not name: 3 reactions.
The model file names no subsystems; reactions are grouped by the subsystem or pathway that their identifiers have in BiGG, VMH, KEGG or MetaCyc, so a group may be only a fragment of its pathway.

reaction | equation | compartment | EC | gene rule | PMID
Dolichyl phosphate mannose  protein mannosyltransferase  endoplasmic reticular | Dolichyl phosphate D mannose => Dolichol phosphate C15H27O4P + H+ + Mannan | cytoplasm | - | - | -
Glycolipid 1 2 alpha D mannosyltransferase  Golgi apparatus | GDP-D-mannose + alpha D mannosyl 2 beta D mannosyl diacetylchitobiosyldiphosphodolichol => GDP + H+ + alpha D mannosyl 3 beta D mannosyl diacetylchitodiphosphodolichol | cytoplasm | 2.4.1.131 | - | -
Glycolipid 1 2 alpha D mannosyltransferase  Golgi apparatus | GDP-D-mannose + alpha D mannosyl 3 beta D mannosyl diacetylchitodiphosphodolichol => GDP + H+ + alpha D Mannosyl 4 beta D mannosyl diacetylchitobiosyldiphosphodolichol | cytoplasm | 2.4.1.131 | - | -

Subsystem: Glycoprotein Metabolism